ArabidopsisCoreModel (emilpaulitz/PCM): terpenoid backbone biosynthesis,
Organism: Arabidopsis thaliana
4 reactions and 1 gene.

1. geranylgeranyl reductase, EC 1.3.1.83
   3 H+ + 3 NADPH + Geranylgeranyl_diphosphate => 3 NADP+ + [PR010401] Phytyl_diphosphate  (chloroplast)
   Genes: AT1G74470 [At1g74470]
   KEGG R02063

2. geranylgeranyl-diphosphate:isopentenyl-diphosphate transtransferase, EC 2.5.1.81
   3 H+ + [PR0101] Isopentenyl_diphosphate + Geranylgeranyl_diphosphate => Diphosphate, Pyrophosphate + all-trans-Pentaprenyl diphosphate  (chloroplast)
   KEGG R07475
   Note: Imported from aragem model, gpr from Uniprot

3. dimethylallyl-diphosphate diphosphate-lyase (isoprene-forming), EC 4.2.3.27
   Dimethylallyl_diphosphate => Diphosphate, Pyrophosphate + Isoprene  (chloroplast)
   KEGG R08199
   Note: Evidence and GPR from Uniprot or BRENDA

4. geranylgeranyl-diphosphate:isopentenyl-diphosphate transferase (adding 2 isopentenyl units), EC 2.5.1.82
   3 H+ + 2 [PR0101] Isopentenyl_diphosphate + Geranylgeranyl_diphosphate => 2 Diphosphate, Pyrophosphate + all-trans-Hexaprenyl diphosphate  (chloroplast)
   KEGG R09246
   Note: Evidence and GPR from Uniprot or BRENDA